One subsystem of NT5004 (franciscozorrilla/melanie_screen_GEMs), a genome-scale metabolic model of an organism or community that the file does not name: 8 reactions and 13 genes.
The model file names no subsystems; reactions are grouped by the subsystem or pathway that their identifiers have in BiGG, VMH, KEGG or MetaCyc, so a group may be only a fragment of its pathway.

- L-Alanine <-> D-Alanine in the cytosol. Alanine racemase (EC 5.1.1.1), encoded by NZ_CP040530_1_2000.
- 2-Oxoglutarate + L-Alanine <-> L-Glutamate + Pyruvate in the cytosol. L-alanine transaminase (EC 2.6.1.2), encoded by NZ_CP040530_1_1260 or NZ_CP040530_1_1607 or NZ_CP040530_1_4211.
- 2-Oxoglutarate + L-Aspartate <-> L-Glutamate + Oxaloacetate in the cytosol. Aspartate transaminase (EC 2.6.1.1), encoded by NZ_CP040530_1_1260 or NZ_CP040530_1_1830 or NZ_CP040530_1_275 or NZ_CP040530_1_3253 or NZ_CP040530_1_4211 or NZ_CP040530_1_4458.
- L-Asparagine + H2O -> L-Aspartate + Ammonium in the periplasm. L-asparaginase (EC 3.5.1.38), encoded by NZ_CP040530_1_3234 or NZ_CP040530_1_617.
- L-Asparagine + H2O -> L-Aspartate + Ammonium in the cytosol. L-asparaginase (EC 3.5.1.38), encoded by NZ_CP040530_1_3234 or NZ_CP040530_1_617.
- L-Aspartate + ATP + L-Glutamine + H2O -> AMP + L-Asparagine + L-Glutamate + H+ + Diphosphate in the cytosol. Asparagine synthase (glutamine-hydrolysing) (EC 6.3.5.4), encoded by NZ_CP040530_1_3258.
- L-Aspartate + ATP + Ammonium -> AMP + L-Asparagine + H+ + Diphosphate in the cytosol. Asparagine synthetase (EC 6.3.1.1), encoded by NZ_CP040530_1_4874.
- L-Aspartate -> Fumarate + Ammonium in the cytosol. L-aspartase (EC 4.3.1.1), encoded by NZ_CP040530_1_615.

Genes: NZ_CP040530_1_2000, NZ_CP040530_1_1260, NZ_CP040530_1_1607, NZ_CP040530_1_4211, NZ_CP040530_1_3234, NZ_CP040530_1_617, NZ_CP040530_1_3258, NZ_CP040530_1_4874, NZ_CP040530_1_615, NZ_CP040530_1_1830, NZ_CP040530_1_275, NZ_CP040530_1_3253, NZ_CP040530_1_4458

Subsystem: Alanine and Aspartate Metabolism